Xylene degradation in Burkholderia pseudomallei (strain 668)
Subsystem of Path2Models BMID000000141060, a genome-scale metabolic model of Burkholderia pseudomallei (strain 668). It holds 18 reactions and 20 genes.
The model assigns no subsystems; reactions are grouped by the KEGG pathway of their KEGG reaction, so a group may be only a fragment of its pathway. Arrows are two-way because the pipeline did not curate directions.

1. R05298, EC 4.1.3.-, 4.1.3.39
   pyruvate + propanal <-> 4-hydroxy-2-oxohexanoate  (intracellular)
   Genes: BURPS668_A2590 or MetaCyc_GJ9C_6509_MONOMER

2. R05297, EC 4.2.1.132, 4.2.1.80
   2-Hydroxy-cis-hex-2,4-dienoate + H2O <-> 4-hydroxy-2-oxohexanoate  (intracellular)
   Genes: MetaCyc_GJ9C_4999_MONOMER

3. 2-Hydroxy-5-methyl-cis,cis-muconate 2-Oxo-5-methyl-cis-muconate isomerase, EC 5.3.2.-
   2-Hydroxy-5-methyl-cis,cis-muconate <-> 5-methyl-2-oxo-3-hexene-1,6-dioate  (intracellular)
   Genes: BURPS668_A2571

4. R02601, EC 4.2.1.-, 4.2.1.80
   H2O + 2-Hydroxy-2,4-pentadienoate <-> 4-hydroxy-2-oxopentanoate  (intracellular)
   Genes: MetaCyc_GJ9C_5128_MONOMER or MetaCyc_GJ9C_5449_MONOMER

5. 4-hydroxy-2-oxopentanoate pyruvate-lyase (acetaldehyde-forming), EC 4.1.3.39
   pyruvate + acetaldehyde <-> 4-hydroxy-2-oxopentanoate  (intracellular)
   Genes: BURPS668_A2590 or MetaCyc_GJ9C_6509_MONOMER

6. acetaldehyde:NAD+ oxidoreductase (CoA-acetylating), EC 1.2.1.10
   H(+) + NADH(2-) + acetyl-CoA(4-) <-> CoA + acetaldehyde + NAD(+)  (intracellular)
   Genes: BURPS668_A2591 or MetaCyc_GJ9C_4551_MONOMER or MetaCyc_GJ9C_2124_MONOMER or MetaCyc_GJ9C_6510_MONOMER or MetaCyc_GJ9C_3928_MONOMER

7. R05290, EC 1.14.12.-, 1.14.12.10
   H(+) + NADH(2-) + p-toluate + dioxygen <-> cis-1,2-dihydroxy-4-methylcyclohexa-3,5-diene-1-carboxylate + NAD(+)  (intracellular)
   Genes: BURPS668_A2725 or BURPS668_A2726 or BURPS668_A2727

8. R05291, EC 1.14.12.-
   H(+) + p-toluate + dioxygen + NADPH <-> cis-1,2-dihydroxy-4-methylcyclohexa-3,5-diene-1-carboxylate + NADP(+)  (intracellular)
   Genes: BURPS668_A2725 or BURPS668_A2726 or BURPS668_A2727

9. cis-1,2-Dihydroxy-4-methylcyclohexa-3,5-diene-1-carboxylate:NAD+ oxidoreductase (decarboxylating), EC 1.3.1.67
   H(+) + NADH(2-) + CO(2) + 4-methylcatechol <-> H(+) + cis-1,2-dihydroxy-4-methylcyclohexa-3,5-diene-1-carboxylate + NAD(+)  (intracellular)
   Genes: BURPS668_A2728

10. cis-1,2-Dihydroxy-4-methylcyclohexa-3,5-diene-1-carboxylate:NADP+ oxidoreductase (decarboxylating), EC 1.3.1.67
   CO(2) + NADPH + 4-methylcatechol <-> cis-1,2-dihydroxy-4-methylcyclohexa-3,5-diene-1-carboxylate + NADP(+)  (intracellular)
   Genes: BURPS668_A2728

11. R05664, EC 1.2.1.28, 1.2.1.7
   H2O + m-tolualdehyde + NADP(+) <-> H(+) + H(+) + m-toluate + NADPH  (intracellular)
   Genes: BURPS668_0888

12. R05665, EC 1.14.12.-, 1.14.12.10
   H(+) + NADH(2-) + dioxygen + m-toluate <-> NAD(+) + 1,2-Dihydroxy-3-methylcyclohexa-3,5-dienecarboxylate  (intracellular)
   Genes: BURPS668_A2725 or BURPS668_A2726 or BURPS668_A2727

13. 1,6-dihydroxy-5-methylcyclohexa-2,4-dienecarboxylate:NAD+ oxidoreductase (decarboxylating), EC 1.3.1.-
   H(+) + NAD(+) + 1,2-Dihydroxy-3-methylcyclohexa-3,5-dienecarboxylate <-> H(+) + NADH(2-) + 3-methylcatechol + CO(2)  (intracellular)
   Genes: BURPS668_A2728

14. 1,2-Dihydroxy-6-methylcyclohexa-3,5-dienecarboxylate:NAD+ oxidoreductase (decarboxylating), EC 1.3.1.68
   1,6-dihydroxy-2-methylcyclohexa-2,4-diene-1-carboxylate + NAD(+) <-> NADH(2-) + 3-methylcatechol + CO(2)  (intracellular)
   Genes: BURPS668_A2728

15. R05428, EC 1.14.12.-
   H(+) + NADH(2-) + dioxygen + o-toluate <-> 1,6-dihydroxy-2-methylcyclohexa-2,4-diene-1-carboxylate + NAD(+)  (intracellular)
   Genes: BURPS668_A2725 or BURPS668_A2726 or BURPS668_A2727

16. R05247, EC 1.13.11.-, 1.14.12.-
   H(+) + NADH(2-) + dioxygen + p-cumate <-> cis-5,6-dihydroxy-4-isopropylcyclohexa-1,3-dienecarboxylate + NAD(+)  (intracellular)
   Genes: BURPS668_A1305 or BURPS668_A1317 or BURPS668_A2704 or BURPS668_A2705

17. R05663, EC 1.2.1.28, 1.2.1.7
   H2O + NADP(+) + o-tolualdehyde <-> H(+) + H(+) + NADPH + o-toluate  (intracellular)
   Genes: BURPS668_0888

18. p-Methylbenzaldehyde:NADP+ oxidoreductase, EC 1.2.1.28, 1.2.1.7
   H2O + p-tolualdehyde + NADP(+) <-> H(+) + H(+) + p-toluate + NADPH  (intracellular)
   Genes: BURPS668_0888